One subsystem of Hyphomicrobium-nitrativorans (paromita98/RECONSTRUCTION-OF-GENOME-SCALE-METABOLIC-MODEL), a genome-scale metabolic model of Hyphomicrobium nitrativorans: 22 reactions and 2 genes.

- H2O + Palmitoyl-CoA → H+ + CoA + Palmitate in the cytosol. Palmitoyl-CoA hydrolase (EC 3.1.2.2), no gene assigned. KEGG R01274; MetaNetX MNXR99131.
- 2 H+ + NADH + FMN → NAD + FMNH2 in the cytosol. FMNH2:NAD+ oxidoreductase (EC 1.5.1.39), no gene assigned. KEGG R05705; MetaNetX MNXR99607.
- 2 H+ + NADPH + FMN → NADP + FMNH2 in the cytosol. FMNH2:NADP+ oxidoreductase (EC 1.5.1.39), no gene assigned. KEGG R05706; MetaNetX MNXR99597.
- H2O + Dodecanoyl-ACP → H+ + ACP + ddca in the cytosol. Dodecanoyl-[acyl-carrier-protein] hydrolase (EC 3.1.2.21), encoded by NC_022997_1_1657928_1660060 or NC_022997_1_739528_737252. KEGG R04014; MetaNetX MNXR108591.
- H2O + Decanoyl-ACP → H+ + ACP + Decanoate in the cytosol. fatty-acyl-ACP hydrolase (EC 3.1.2.14), no gene assigned. KEGG R08158; MetaNetX MNXR111735.
- H2O + Myristoyl-ACP → H+ + ACP + Myristic acid in the cytosol. fatty-acyl-ACP hydrolase (EC 3.1.2.14), no gene assigned. KEGG R08159; MetaNetX MNXR111736.
- H2O + Octanoyl-ACP → H+ + ACP + octanoate in the cytosol. fatty-acyl-ACP hydrolase (EC 3.1.2.14), no gene assigned. KEGG R08157; MetaNetX MNXR111734.
- H2O + Decanoyl-CoA → H+ + CoA + Decanoate in the cytosol. decanoyl-CoA hydrolase (EC 3.1.2.2), no gene assigned. MetaNetX MNXR122908.
- H2O + Lauroyl-CoA → H+ + CoA + ddca in the cytosol. lauroyl-CoA hydrolase (EC 3.1.2.2), no gene assigned. MetaNetX MNXR122907.
- H2O + Myristoyl-CoA → H+ + CoA + Myristic acid in the cytosol. myristoyl-CoA hydrolase (EC 3.1.2.2), no gene assigned. MetaNetX MNXR122906.
- H2O + strcoa → H+ + CoA + ocdca in the cytosol. Stearoyl-CoA hydrolase (EC 3.1.2.2), no gene assigned. KEGG R08174; MetaNetX MNXR99133.
- H2O + Octadecanoyl-ACP → H+ + ACP + ocdca in the cytosol. fatty-acyl-ACP hydrolase (EC 3.1.2.14), no gene assigned.
- H2O + Icosanoyl-CoA → 2 H+ + CoA + Arachidic acid in the cytosol. Icosanoyl-CoA hydrolase (EC 3.1.2.2), no gene assigned. KEGG R08175; MetaNetX MNXR111749.
- H2O + Oleoyl-CoA → H+ + CoA + Oleate in the cytosol. Oleoyl-CoA hydrolase (EC 3.1.2.2), no gene assigned. KEGG R08176; MetaNetX MNXR111750.
- H2O + Linoleoyl-CoA → 2 H+ + CoA + Linoleate in the cytosol. Linoleoyl-CoA hydrolase (EC 3.1.2.2), no gene assigned. KEGG R08177; MetaNetX MNXR99136.
- H2O + alpha-Linolenoyl-CoA → 2 H+ + CoA + Linolenate in the cytosol. rxn11713 (EC 3.1.2.2), no gene assigned. KEGG R08178; MetaNetX MNXR99138.
- H2O + (5Z,8Z,11Z,14Z,17Z)-Icosapentaenoyl-CoA → 2 H+ + CoA + Eicosapentaenoic acid in the cytosol. rxn11714 (EC 3.1.2.2), no gene assigned. KEGG R08179; MetaNetX MNXR111751.
- H2O + (4Z,7Z,10Z,13Z,16Z,19Z)-Docosahexaenoyl-CoA → 2 H+ + CoA + Docosahexaenoic acid in the cytosol. rxn11715 (EC 3.1.2.2), no gene assigned. KEGG R08180; MetaNetX MNXR111752.
- H2O + gamma-Linolenoyl-CoA → 2 H+ + CoA + Gamolenic acid in the cytosol. rxn11716 (EC 3.1.2.2), no gene assigned. KEGG R08181; MetaNetX MNXR111753.
- H2O + 8,11,14-Icosatrienoyl-CoA → 2 H+ + CoA + 8,11,14-Icosatrienoate in the cytosol. rxn11717 (EC 3.1.2.2), no gene assigned. KEGG R08182; MetaNetX MNXR111754.
- H2O + Arachidonyl-CoA → 2 H+ + CoA + Arachidonate in the cytosol. rxn11718 (EC 3.1.2.2), no gene assigned. KEGG R08183; MetaNetX MNXR111755.
- H2O + Stearoyl-[acyl-carrier protein] → H+ + ACP + ocdca in the cytosol. RXN-9548 (EC 3.1.2.14), no gene assigned.

Subsystem: bacterial bioluminescence